AGORA2 Salmonella enterica subsp enterica serovar Newport str SL317: Reactions with no subsystem
Organism: Salmonella enterica subsp enterica serovar Newport str SL317
32 reactions and 22 genes.

1. ATP synthase (four protons for one ATP), periplasmatic
   ADP [cytosol] + 4 H+ [periplasm] + phosphate [cytosol] -> ATP [cytosol] + H2O [cytosol] + 3 H+ [cytosol]

2. cytochrome oxidase bd (ubiquinol-8: 2 protons), periplasmatic
   2 H+ [cytosol] + 0.5 O2 [cytosol] + Ubiquinol-8 [cytosol] -> H2O [cytosol] + 2 H+ [periplasm] + Ubiquinone-8 [cytosol]

3. formate dehydrogenase (quinone-8: 2 protons), periplasmatic
   Formate [cytosol] + 3 H+ [cytosol] + Ubiquinone-8 [cytosol] -> CO2 [cytosol] + 2 H+ [periplasm] + Ubiquinol-8 [cytosol]

4. Fe2 NAD oxidoreductase
   2 Fe2+ + H+ + NAD+ <-> 2 Fe3+ + NADH  (cytosol)
   Genes: SNSL317_RS23725
   MetaNetX MNXR7459

5. bio1
   0.0079397 10-Formyltetrahydrofolate + 0.0079397 2-Demethylmenaquinone 8 + 0.0079397 5-Methyltetrahydrofolate + 0.0079397 acyl carrier protein + 0.0018061 Peptidoglycan polymer (n subunits) + 0.0079397 Adenosylcobalamin + 0.26756 L-alanine + 0.0079397 S-Adenosyl-L-methionine + 0.1934 L-arginine + 0.14833 L-asparagine + 0.14833 L-aspartate + 41.2914 ATP + 0.0079397 calcium(2+) + 0.0079397 Chloride + 0.0085871 cardiolipin (tetraoctadecanoyl, n-C18:0) + 0.0085871 cardiolipin (14-methyl-hexadecanoyl, anteiso-C17) + 0.0085871 cardiolipin (15-methyl-hexadecanoyl, iso-C17) + 0.0079397 CoA + 0.0079397 Co2+ + 0.025039 core oligosaccharide lipid A + 0.026124 CTP + 0.0079397 Cu2+ + 0.056954 L-cysteine + 0.012872 dATP + 0.014001 dCTP + 0.014001 dGTP + DNA replication + 0.02504 dTDP-L-rhamnose + 0.012872 dTTP + 0.0079397 FAD + 0.0079397 Fe2+ + 0.0079397 Fe3+ + 0.261 L-glutamine + 0.261 L-glutamate + 0.40933 Glycine + 0.0079397 Reduced glutathione + 0.042403 GTP + 41.257 H+ + 0.081948 L-histidine + 0.27043 L-isoleucine + 0.0079397 potassium + 0.02504 KDO(2)-lipid IV(A) with laurate + 0.34746 L-leucine + 0.3237 L-lysine + 0.1135 L-methionine + 0.0079397 magnesium + 0.0079397 Mn2+ + 0.0079397 Menaquinone 8 + 0.0079397 NAD+ + 0.0079397 NADP+ + 0.0085871 phosphatidylethanolamine (dioctadecanoyl, n-C18:0) + 0.0085871 Phosphatidylethanolamine (14-methyl-hexadecanoyl, anteiso-C17) + 0.0085871 Phosphatidylethanolamine (15-methyl-hexadecanoyl, iso-C17) + 0.0085871 Phosphatidylglycerol (dioctadecanoyl, n-C18:0) + 0.0085871 Phosphatidylglycerol (14-methyl-hexadecanoyl, anteiso-C17) + 0.0085871 Phosphatidylglycerol (15-methyl-hexadecanoyl, iso-C17) + 0.17619 L-phenylalanine + 0.0079397 Protoheme + 0.16103 L-proline + Protein biosynthesis + 0.0079397 Putrescine + 0.0079397 Pyridoxal 5-phosphate + 0.0079397 Ubiquinone-8 + 0.0079397 Riboflavin + RNA transcription + 0.21675 L-serine + 0.0079397 Siroheme + 0.0079397 sulfate + 0.0079397 Spermidine + 0.0079397 5,6,7,8-Tetrahydrofolate + 0.0079397 Thiamine diphosphate + 0.18684 L-threonine + 0.054496 L-tryptophan + 0.11104 L-tyrosine + 0.0018061 Undecaprenyl diphosphate + 0.028225 UTP + 0.30772 L-valine + 0.0079397 Zinc -> 0.0072242 Peptidoglycan polymer (n-1 subunits) + 41.257 ADP + 0.0079397 apoprotein + Produced biomass + 0.0079397 Cobinamide + 0.0079397 5,6-Dimethylbenzimidazole + 45.354 H2O + 41.2491 phosphate + 0.18489 Diphosphate  (cytosol)

6. flavin reductase (NAD), EC 1.5.1.36, 1.5.1.41
   H+ + NADH + Riboflavin -> NAD+ + Reduced riboflavin  (cytosol)
   Genes: SNSL317_RS20655
   MetaNetX MNXR82867

7. frdo, EC 1.18.1.2
   Reduced ferredoxin + NADP+ -> Oxidized ferredoxin + H+ + NADPH  (cytosol)
   Genes: SNSL317_RS27445 or WP_000796303.1

8. hydrogenase (ubiquinone-8: 2 protons), periplasmatic
   Hydrogen [cytosol] + 2 H+ [cytosol] + Ubiquinone-8 [cytosol] -> 2 H+ [periplasm] + Ubiquinol-8 [cytosol]

9. NADH dehydrogenase (ubiquinone-8 ), EC 1.6.5.3
   H+ + NADH + Ubiquinone-8 -> NAD+ + Ubiquinol-8  (cytosol)
   Genes: WP_000211053.1 or SNSL317_RS26475
   MetaNetX MNXR83430

10. NADH dehydrogenase (ubiquinone-8 & 3.5 protons), periplasmatic
   4.5 H+ [cytosol] + NADH [cytosol] + Ubiquinone-8 [cytosol] -> 3.5 H+ [periplasm] + NAD+ [cytosol] + Ubiquinol-8 [cytosol]

11. Nitrate reductase (Ubiquinol-8), periplasmatic
   2 H+ [cytosol] + Nitrate [cytosol] + Ubiquinol-8 [cytosol] -> H2O [cytosol] + 2 H+ [periplasm] + Nitrite [cytosol] + Ubiquinone-8 [cytosol]

12. Cytochrome c nitrite reductase, EC 1.7.2.2
   6 Ferricytochrome c + 2 H2O + Ammonium <-> 6 Ferrocytochrome C + 8 H+ + Nitrite  (cytosol)
   Genes: SNSL317_RS25775
   MetaNetX MNXR93873

13. Respiratory nitrate reductase, periplasmic (Ubiquinol), periplasmatic
   Nitrate [periplasm] + Ubiquinol-8 [cytosol] -> H2O [periplasm] + Nitrite [periplasm] + Ubiquinone-8 [cytosol]

14. Ammonia-forming cytochrome c nitrite reductase, periplasmic (Menaquinol), periplasmatic
   2 H+ [periplasm] + 3 Menaquinol 8 [cytosol] + Nitrite [periplasm] -> 2 H2O [periplasm] + 3 Menaquinone 8 [cytosol] + Ammonium [periplasm]

15. Hydrogenase (menaquinone8: 2 protons), periplasmatic
   Hydrogen [cytosol] + 2 H+ [cytosol] + Menaquinone 8 [cytosol] -> 2 H+ [periplasm] + Menaquinol 8 [cytosol]

16. Cytochrome oxidase, proton pump (Menaquinol), periplasmatic
   4 H+ [cytosol] + Menaquinol 8 [cytosol] + 0.5 O2 [cytosol] -> H2O [cytosol] + 4 H+ [periplasm] + Menaquinone 8 [cytosol]

17. NADH dehydrogenase (menaquinone-8 & 0 protons), EC 1.6.5.3
   H+ + Menaquinone 8 + NADH -> Menaquinol 8 + NAD+  (cytosol)
   Genes: SNSL317_RS26475 or WP_000211053.1
   MetaNetX MNXR83428

18. cytochrome oxidase bd (menaquinol-8: 2 protons), periplasmatic
   2 H+ [cytosol] + Menaquinol 8 [cytosol] + 0.5 O2 [cytosol] -> H2O [cytosol] + 2 H+ [periplasm] + Menaquinone 8 [cytosol]

19. Dimethyl sulfoxide reductase (Menaquinol 8), EC 1.8.5.3
   Dimethyl sulfoxide + Menaquinol 8 -> Dimethyl sulfide + H2O + Menaquinone 8  (cytosol)
   Genes: (SNSL317_RS24800 or SNSL317_RS25920 or SNSL317_RS24180) and (SNSL317_RS24790 or SNSL317_RS25910 or SNSL317_RS24170) and (SNSL317_RS24795 or SNSL317_RS25915)
   MetaNetX MNXR26703

20. Dimethyl sulfoxide reductase (Menaquinol), periplasmatic
   Dimethyl sulfoxide [periplasm] + Menaquinol 8 [cytosol] -> Dimethyl sulfide [periplasm] + H2O [periplasm] + Menaquinone 8 [cytosol]

21. Nitrate reductase (Menaquinol-8), periplasmatic
   2 H+ [cytosol] + Menaquinol 8 [cytosol] + Nitrate [cytosol] -> H2O [cytosol] + 2 H+ [periplasm] + Menaquinone 8 [cytosol] + Nitrite [cytosol]

22. Respiratory nitrate reductase, periplasmic (Menaquinol), periplasmatic
   Menaquinol 8 [cytosol] + Nitrate [periplasm] -> H2O [periplasm] + Menaquinone 8 [cytosol] + Nitrite [periplasm]

23. Ammonia-forming cytochrome c nitrite reductase, periplasmic (Ubiquinol), periplasmatic
   2 H+ [periplasm] + Nitrite [periplasm] + 3 Ubiquinol-8 [cytosol] -> 2 H2O [periplasm] + Ammonium [periplasm] + 3 Ubiquinone-8 [cytosol]

24. Trimethylamine N-oxide reductase (menaquinol 8), EC 1.6.6.9
   H+ + Menaquinol 8 + Trimethylamine N-oxide -> H2O + Menaquinone 8 + trimethylamine  (cytosol)
   Genes: (SNSL317_RS25920 or SNSL317_RS24180 or SNSL317_RS24800) and (SNSL317_RS24795 or SNSL317_RS25915) and (SNSL317_RS24790 or SNSL317_RS25910 or SNSL317_RS24170)
   MetaNetX MNXR26708

25. Trimethylamine N-oxide reductase menaquinol 8 (extracellular) irreversible, periplasmatic
   H+ [periplasm] + Menaquinol 8 [cytosol] + Trimethylamine N-oxide [periplasm] -> H2O [periplasm] + Menaquinone 8 [cytosol] + trimethylamine [periplasm]

26. Trimethylamine N-oxide reductase demethylmenaquinol 8 (extracellular), periplasmatic
   2-Demethylmenaquinol 8 [cytosol] + H+ [periplasm] + Trimethylamine N-oxide [periplasm] <-> 2-Demethylmenaquinone 8 [cytosol] + H2O [periplasm] + trimethylamine [periplasm]

27. Hydrogenase (Demethylmenaquinone-8: 2 protons), EC 1.12.99.6
   2-Demethylmenaquinone 8 + Hydrogen -> 2-Demethylmenaquinol 8  (cytosol)
   Genes: (SNSL317_RS09205 or SNSL317_RS10425 or SNSL317_RS12935) and (SNSL317_RS10420 or SNSL317_RS12920 or SNSL317_RS09210)
   MetaNetX MNXR69268

28. Dimethyl sulfoxide reductase (Demethylmenaquinol 8), EC 1.8.5.3
   2-Demethylmenaquinol 8 + Dimethyl sulfoxide -> 2-Demethylmenaquinone 8 + Dimethyl sulfide + H2O  (cytosol)
   Genes: (SNSL317_RS25915 or SNSL317_RS24795) and (SNSL317_RS24790 or SNSL317_RS24170 or SNSL317_RS25910) and (SNSL317_RS25920 or SNSL317_RS24180 or SNSL317_RS24800)
   MetaNetX MNXR26772

29. NADH dehydrogenase (demethylmenaquinone-8 & 0 protons), EC 1.6.5.3
   2-Demethylmenaquinone 8 + H+ + NADH -> 2-Demethylmenaquinol 8 + NAD+  (cytosol)
   Genes: WP_000211053.1 or SNSL317_RS26475
   MetaNetX MNXR26765

30. Dimethyl sulfoxide reductase (2-demethylmenaquinone), periplasmatic
   2-Demethylmenaquinol 8 [cytosol] + Dimethyl sulfoxide [periplasm] -> 2-Demethylmenaquinone 8 [cytosol] + Dimethyl sulfide [periplasm] + H2O [periplasm]

31. Trimethylamine N-oxide reductase (demethylmenaquinol 8), EC 1.6.6.9
   2-Demethylmenaquinol 8 + H+ + Trimethylamine N-oxide -> 2-Demethylmenaquinone 8 + H2O + trimethylamine  (cytosol)
   Genes: (SNSL317_RS24170 or SNSL317_RS25910 or SNSL317_RS24790) and (SNSL317_RS24795 or SNSL317_RS25915) and (SNSL317_RS24800 or SNSL317_RS25920 or SNSL317_RS24180)
   MetaNetX MNXR26771

32. sn-glycerol 3-phosphate:quinone oxidoreductase
   Glycerol 3-phosphate + Chinone <-> Dihydroxyacetone phosphate + Hydroquinone  (cytosol)
   Genes: WP_000448178.1

Genes: SNSL317_RS24800, SNSL317_RS25920, SNSL317_RS24180, SNSL317_RS24790, SNSL317_RS25910, SNSL317_RS24170, SNSL317_RS24795, SNSL317_RS25915, SNSL317_RS23725, SNSL317_RS20655, SNSL317_RS27445, WP_000796303.1, SNSL317_RS09205, SNSL317_RS10425, SNSL317_RS12935, SNSL317_RS10420, SNSL317_RS12920, SNSL317_RS09210, SNSL317_RS26475, WP_000211053.1, SNSL317_RS25775, WP_000448178.1